One subsystem of Citrus_clementina_SEED_model (dengxiao01/model_contorl), a genome-scale metabolic model of Citrus x clementina: 6 reactions and 4 genes.
The model file names no subsystems; reactions are grouped by the subsystem or pathway that their identifiers have in BiGG, VMH, KEGG or MetaCyc, so a group may be only a fragment of its pathway.

1. Hexadecanoic acid:fatty acid omega-hydroxylase, EC 1.14.-.-, 1.14.13.-
   NADPH + O2 + H+ + Palmitate → H2O + NADP + 16-Hydroxypalmitate  (cytosol_0)
   Genes: Ciclev10019633m or Ciclev10028253m or Ciclev10019616m or Ciclev10028254m

2. Hexadecanoic acid:fatty acid omega-hydroxylase, EC 1.14.-.-, 1.14.13.-
   NADPH + O2 + H+ + Palmitate → H2O + NADP + 16-Hydroxypalmitate  (endoplasmic_Reticulum_0)
   Genes: Ciclev10019633m or Ciclev10028253m or Ciclev10019616m or Ciclev10028254m

3. cis 9 10 epoxystearate NADPH oxygen oxidoreductase 18 hydroxylating, EC 1.14.-.-, 1.14.13.-
   NADPH + O2 + H+ + 8-(3-octyloxiran-2-yl)octanoate → H2O + NADP + 18,9(10)-HEpSTA(1-)  (cytosol_0)
   Genes: Ciclev10019633m or Ciclev10028253m or Ciclev10019616m or Ciclev10028254m

4. cis 9 10 epoxystearate NADPH oxygen oxidoreductase 18 hydroxylating r0, EC 1.14.-.-, 1.14.13.-
   NADPH + O2 + H+ + 8-(3-octyloxiran-2-yl)octanoate → H2O + NADP + 18,9(10)-HEpSTA(1-)  (endoplasmic_Reticulum_0)
   Genes: Ciclev10019633m or Ciclev10028253m or Ciclev10019616m or Ciclev10028254m

5. 9,10-dihydroxystearate,NADPH:oxygen oxidoreductase (18-hydroxylating), EC 1.14.-.-, 1.14.13.-
   NADPH + O2 + H+ + 9,10-Dihydroxystearic acid → H2O + NADP + 9,10,18-Trihydroxystearate  (cytosol_0)
   Genes: Ciclev10019633m or Ciclev10028253m or Ciclev10019616m or Ciclev10028254m

6. 9,10-dihydroxystearate,NADPH:oxygen oxidoreductase (18-hydroxylating), EC 1.14.-.-, 1.14.13.-
   NADPH + O2 + H+ + 9,10-Dihydroxystearic acid → H2O + NADP + 9,10,18-Trihydroxystearate  (endoplasmic_Reticulum_0)
   Genes: Ciclev10019633m or Ciclev10028253m or Ciclev10019616m or Ciclev10028254m

Subsystem: Cutin, suberine and wax biosynthesis